Path2Models BMID000000140967: Selenocompound metabolism
Organism: Thermaerobacter marianensis (strain ATCC 700841 / DSM 12885 / JCM 10246 / 7p75a)
12 reactions and 17 genes.
The model assigns no subsystems; reactions are grouped by the KEGG pathway of their KEGG reaction, so a group may be only a fragment of its pathway. Arrows are two-way because the pipeline did not curate directions.

reaction | equation | compartment | EC | gene rule | PMID
Hydrogen selenide:NADP+ oxidoreductase | 2 H(+) + 3 H2O + 3 NADP(+) + hydrogen selenide <-> 5 H(+) + selenous acid + 3 NADPH | intracellular | 1.8.1.2, 1.8.1.9 | Tmar_0111 or Tmar_0773 or Tmar_0789 | -
R09367 | H(+) + selenous acid + 4 glutathione <-> glutathione disulfide(2-) + 3 H2O + selenodiglutathione(2-) | intracellular | - | - | -
ATP:selenide, water phosphotransferase | H2O + ATP + hydrogen selenide <-> H(+) + selenophosphate + AMP + phosphate | intracellular | 2.7.9.3 | Tmar_0795 or MetaCyc_GHKT_825_MONOMER | -
selenophosphate:L-seryl-tRNASec selenium transferase | H(+) + phosphate + L-selenocysteinyl-tRNA(Sec) <-> selenophosphate + L-seryl-tRNA(Sec) | intracellular | 2.9.1.1 | Tmar_1144 or Tmar_1551 or MetaCyc_GHKT_1181_MONOMER | -
L-selenocysteine selenide-lyase (L-alanine-forming) | H(+) + L-alanine zwitterion + an oxidized electron acceptor + hydrogen selenide <-> AH2 + L-selenocysteine zwitterion | intracellular | 4.4.1.16 | Tmar_0114 or MetaCyc_GHKT_132_MONOMER | -
O-phosphorylhomoserine:selenocysteine Se-(3-amino-3-carboxypropyl)transferase | H(+) + O-phosphonato-L-homoserine(2-) + L-selenocysteine zwitterion <-> H(+) + L-selenocystathionine + phosphate | intracellular | 2.5.1.-, 2.5.1.48 | Tmar_1627 | -
O4-succinyl-L-homoserine:L-selenocysteine Se-(3-amino-3-carboxypropyl)transferase | H(+) + L-selenocystathionine + succinate(2-) <-> L-selenocysteine zwitterion + O-succinyl-L-homoserinate(1-) | intracellular | 2.5.1.48 | Tmar_1627 | -
ATP:selenate adenylyltransferase | 2 H(+) + selenic acid + ATP <-> 2 H(+) + diphosphate(3-) + adenosine 5'-phosphoselenate | intracellular | 2.7.7.4 | Tmar_1633 or MetaCyc_GHKT_1672_MONOMER or MetaCyc_GHKT_2380_MONOMER | -
Selenomethionine:tRNAMet ligase (AMP-forming) | diphosphate(3-) + AMP + Sem-tRNA(Met) <-> L-selenomethionine + ATP + tRNA(Met) | intracellular | 6.1.1.10 | Tmar_0083 | -
5-methyltetrahydropteroyltri-L-glutamate:L-selenohomocysteine Se-methyltransferase | 5 H(+) + L-selenomethionine + tetrahydropteroyltri-L-glutamate(4-) <-> 5 H(+) + selenohomocysteine + 5-methyltetrahydropteroyltri-L-glutamate(4-) | intracellular | 2.1.1.13, 2.1.1.14 | Tmar_1628 or MetaCyc_GHKT_1667_MONOMER | -
Se-methyl-L-selenocysteine methaneselenol-lyase (deaminating; pyruvate-forming) | H2O + Se-methyl-L-selenocysteine zwitterion <-> NH4(+) + pyruvate + methylselenol | intracellular | 4.4.1.16 | Tmar_0114 | -
methaneselenol:NADP+ oxidoreductase | 2 H2O + 2 NADP(+) + methylselenol <-> 2 H(+) + Methylselenic acid + 2 NADPH | intracellular | 1.8.1.9 | Tmar_0111 or Tmar_0773 or Tmar_0789 | -

Genes: Tmar_0111, Tmar_0773, Tmar_0789, Tmar_0795, MetaCyc_GHKT_825_MONOMER, Tmar_0083, Tmar_1627, Tmar_0114, MetaCyc_GHKT_132_MONOMER, Tmar_1633, MetaCyc_GHKT_1672_MONOMER, MetaCyc_GHKT_2380_MONOMER, Tmar_1144, Tmar_1551, MetaCyc_GHKT_1181_MONOMER, Tmar_1628, MetaCyc_GHKT_1667_MONOMER